Nitrogen metabolism in an organism or community that the file does not name
Subsystem of Pseudomonas_E_qingdaonensis_S29_bc29_testmultiplegenomes (TheMEMOLab/SalmonMicrobialGenomeAtlas_SMGA), a genome-scale metabolic model of an organism or community that the file does not name. It holds 3 reactions and 4 genes.
The model file names no subsystems; reactions are grouped by the subsystem or pathway that their identifiers have in BiGG, VMH, KEGG or MetaCyc, so a group may be only a fragment of its pathway.

1. carbonate hydro lyase carbon dioxide forming, EC 4.2.1.1
   H+ + Bicarbonate <-> H2O + CO2  (cytosol)
   Genes: Pseudomonas_E_qingdaonensis_S29_bc29__testmultiplegenomes.RAST.CDS.4692 or Pseudomonas_E_qingdaonensis_S29_bc29__testmultiplegenomes.RAST.CDS.1430 or Pseudomonas_E_qingdaonensis_S29_bc29__testmultiplegenomes.RAST.CDS.3868

2. Cyanate C N lyase, EC 4.2.1.104
   H+ + Bicarbonate + Cyanate <-> CO2 + cbmt  (cytosol)
   Genes: Pseudomonas_E_qingdaonensis_S29_bc29__testmultiplegenomes.RAST.CDS.1431

3. carbamate hydro lyase, EC 3.5.1.110, 4.2.1.104
   2 H+ + cbmt -> CO2 + Ammonium  (cytosol)
   Genes: unknown gene

Genes: Pseudomonas_E_qingdaonensis_S29_bc29__testmultiplegenomes.RAST.CDS.4692, Pseudomonas_E_qingdaonensis_S29_bc29__testmultiplegenomes.RAST.CDS.1430, Pseudomonas_E_qingdaonensis_S29_bc29__testmultiplegenomes.RAST.CDS.3868, Pseudomonas_E_qingdaonensis_S29_bc29__testmultiplegenomes.RAST.CDS.1431